One subsystem of NT5005 (franciscozorrilla/melanie_screen_GEMs), a genome-scale metabolic model of an organism or community that the file does not name: 15 reactions and 9 genes.
The model file names no subsystems; reactions are grouped by the subsystem or pathway that their identifiers have in BiGG, VMH, KEGG or MetaCyc, so a group may be only a fragment of its pathway.

- 2-Amino-4-hydroxy-6-(erythro-1,2,3-trihydroxypropyl)dihydropteridine triphosphate + 3 H2O → Dihydroneopterin + 2 H+ + 3 Phosphate in the cytosol. Alkaline phosphatase  Dihydroneopterin (EC 3.1.3.1), no gene assigned.
- 2 H+ + 5forthf c → 5,10-Methenyltetrahydrofolate + Ammonium in the cytosol. Formimidoyltransferase cyclodeaminase reversible (EC 4.3.1.4), no gene assigned.
- H2O + 5,10-Methenyltetrahydrofolate ⇌ 10-Formyltetrahydrofolate + H+ in the cytosol. Methenyltetrahydrofolate cyclohydrolase (EC 3.5.4.9), encoded by NZ_CP022413_2_1522 or NZ_CP022413_2_1523.
- 5,10-Methylenetetrahydrofolate + NADP+ ⇌ 5,10-Methenyltetrahydrofolate + NADPH in the cytosol. Methylenetetrahydrofolate dehydrogenase (NADP) (EC 1.5.1.5), encoded by NZ_CP022413_2_1522.
- H2O + 5,10-Methenyltetrahydrofolate → 5-Formyltetrahydrofolate + H+ in the cytosol. Tetrahydrofolate aminomethyltransferase (EC 2.1.2.10), no gene assigned.
- 5-Formyltetrahydrofolate + ATP → ADP + 5,10-Methenyltetrahydrofolate + Phosphate in the cytosol. 5 formethyltetrahydrofolate cyclo ligase (EC 6.3.3.2), encoded by NZ_CP022413_2_1395.
- 5-Formyltetrahydrofolate + L-Glutamate + H+ → 5,6,7,8-Tetrahydrofolate + N-Formyl-L-glutamate in the cytosol. 5-Formyltetrahydrofolate (EC 2.1.2.5), encoded by NZ_CP022413_2_2193.
- ATP + Formate + 5,6,7,8-Tetrahydrofolate → 10-Formyltetrahydrofolate + ADP + Phosphate in the cytosol. Formate-tetrahydrofolate ligase (EC 6.3.4.3), encoded by NZ_CP022413_2_405.
- L-Glutamate + 5forthf c ⇌ H+ + 5,6,7,8-Tetrahydrofolate + N-Formimidoyl-L-glutamate in the cytosol. Formimidoyltransferase cyclodeaminase (EC 4.3.1.4), encoded by NZ_CP022413_2_2193.
- Glycolaldehyde + H2O + NAD+ → Glycolate + 2 H+ + NADH in the cytosol. Glycolaldehyde dehydrogenase (EC 1.2.1.21), encoded by NZ_CP022413_2_2144.
- ATP + 2 Amino 4 hydroxy 6 hydroxymethyl 7 8 dihydropteridine → AMP + H+ + 2 Amino 4 hydroxy 6 hydroxymethyl 7 8 dihydropteridine diphosphate C7H8N5O8P2 in the cytosol. 2-amino-4-hydroxy-6-hydroxymethyldihydropteridine diphosphokinase, encoded by NZ_CP022413_2_1311.
- 4-Aminobenzoate + 2 Amino 4 hydroxy 6 hydroxymethyl 7 8 dihydropteridine diphosphate C7H8N5O8P2 → Dihydropteroate + Diphosphate in the cytosol. Dihydropteroate synthase (EC 2.5.1.15), no gene assigned.
- 2 H+ + 5,10-Methylenetetrahydrofolate + NADPH → 5-Methyltetrahydrofolate + NADP+ in the cytosol. 5 10 methylenetetrahydrofolatereductase  NADPH (EC 1.5.1.20), encoded by NZ_CP022413_2_1534.
- 7,8-Dihydrofolate + NADP+ ⇌ NADPH + Folate in the cytosol. Dihydrofolate reductase, no gene assigned.
- NADPH + Folate → 7,8-Dihydrofolate + NADP+ in the cytosol. Folate reductase (EC 1.5.1.3), encoded by NZ_CP022413_2_832.

Genes: NZ_CP022413_2_832, NZ_CP022413_2_1395, NZ_CP022413_2_405, NZ_CP022413_2_2144, NZ_CP022413_2_2193, NZ_CP022413_2_1311, NZ_CP022413_2_1522, NZ_CP022413_2_1523, NZ_CP022413_2_1534

Subsystem: Folate Metabolism